Gut microbiome atlas model msp_1182: Amino sugar and nucleotide sugar metabolism
Organism: Verrucomicrobia bacterium CIM:MAG 792 1 (metagenomic species pangenome msp_1182)
16 reactions.
The model file names no subsystems; reactions are grouped by the subsystem or pathway that their identifiers have in BiGG, VMH, KEGG or MetaCyc, so a group may be only a fragment of its pathway.

1. Hexosaminidase, EC 3.2.1.52
   H2O + Chitobiose -> 2 N-Acetyl-D-glucosamine  (cytosol)

2. N-Acetyl-D-glucosamine-6-phosphate amidohydrolase, EC 3.5.1.25
   H2O + N-Acetyl-D-glucosamine 6-phosphate -> Acetate + D-Glucosamine phosphate  (cytosol)

3. D-Glucosamine-6-phosphate ketol-isomerase(deaminating), EC 3.5.99.6
   H2O + D-Glucosamine phosphate <-> NH3 + D-fructose-6-phosphate  (cytosol)

4. D-Glucosamine 1-phosphate 1,6-phosphomutase, EC 5.4.2.10, 5.4.2.2
   D-Glucosamine1-phosphate <-> D-Glucosamine phosphate  (cytosol)

5. CDP-4-dehydro-3,6-dideoxy-D-glucose:NAD+ 3-oxydoreductase, EC 1.17.1.1
   NADH + H+ + CDP-4-dehydro-6-deoxy-D-glucose -> H2O + NAD + CDP-4-dehydro-3,6-dideoxy-D-glucose  (cytosol)

6. CDP-4-dehydro-3,6-dideoxy-D-glucose:NADP+ 3-oxydoreductase, EC 1.17.1.1
   NADPH + H+ + CDP-4-dehydro-6-deoxy-D-glucose -> H2O + NADP + CDP-4-dehydro-3,6-dideoxy-D-glucose  (cytosol)

7. Acetyl-CoA:D-glucosamine-1-phosphate N-acetyltransferase, EC 2.3.1.157, 2.3.1.4
   Acetyl-CoA + D-Glucosamine1-phosphate -> CoA + H+ + N-Acetyl-D-glucosamine1-phosphate  (cytosol)

8. UTP:N-acetyl-alpha-D-glucosamine-1-phosphate uridylyltransferase, EC 2.7.7.23
   UTP + N-Acetyl-D-glucosamine1-phosphate <-> PPi + UDP-N-acetylglucosamine  (cytosol)

9. UDP-N-acetyl-D-glucosamine 2-epimerase, EC 5.1.3.14
   UDP-N-acetylglucosamine <-> UDP-N-acetyl-D-mannosamine  (cytosol)

10. rxn01953, EC 3.1.4.-, 5.1.3.14
   H2O + UDP-N-acetyl-D-mannosamine -> UDP + N-Acetyl-D-mannosamine  (cytosol)

11. Phosphoenolpyruvate:UDP-N-acetyl-D-glucosamine, EC 2.5.1.7
   UDP-N-acetylglucosamine + Phosphoenolpyruvate <-> Phosphate + H+ + UDP-N-acetylglucosamine enolpyruvate  (cytosol)

12. UDP-N-acetylmuramate:NADP+ oxidoreductase, EC 1.1.1.158
   NADH + H+ + UDP-N-acetylglucosamine enolpyruvate -> NAD + UDP-MurNAc  (cytosol)

13. UDP-N-acetylmuramate:NADP+ oxidoreductase, EC 1.1.1.158
   NADPH + H+ + UDP-N-acetylglucosamine enolpyruvate -> NADP + UDP-MurNAc  (cytosol)

14. rxn07473, EC 1.1.1.-
   NAD + UDPglucuronate <-> NADH + CO2 + UDP-L-Ara4O  (cytosol)

15. rxn07475, EC 2.1.2.-
   10-Formyltetrahydrofolate + UDP-L-Ara4N -> H+ + Tetrahydrofolate + UDP-L-Ara4FN  (cytosol)

16. rxn07476, EC 2.7.8.-
   Undecaprenylphosphate + UDP-L-Ara4FN <-> UDP + Undecaprenyl phosphate alpha-L-Ara4FN  (cytosol)